E. coli iJR904 (bioasp/meneco-pp): Reactions with no subsystem
Organism: an organism or community that the file does not name
5 reactions.

- Protein disulfide isomerase II (oxidized) + 2 Reduced glutathione -> Oxidized glutathione + Protein disulfide isomerase II (reduced) in the periplasm. DsbC:glutathione thiotransferase, no gene assigned.
- Fused thiol:disulfide interchange protein (oxidized) + Reduced thioredoxin -> Fused thiol:disulfide interchange protein (reduced) + Oxidized thioredoxin in the cytosol. DsbD reductase, no gene assigned.
- Glutaredoxin (oxidized) + 2 Reduced glutathione -> Glutaredoxin (reduced) + Oxidized glutathione in the cytosol. Glutaredoxin reductase (EC 1.8.4.2), no gene assigned.
- lac-L + Ubiquinone-8 -> Pyruvate + Ubiquinol-8 in the cytosol. L-LACD2, no gene assigned.
- lac-L + Menaquinone 8 -> Pyruvate + Menaquinol 8 in the cytosol. L-LACD3, no gene assigned.